One subsystem of Path2Models BMID000000141407, a genome-scale metabolic model of Nitrosomonas europaea (strain ATCC 19718 / NBRC 14298): 6 reactions and 6 genes.
The model assigns no subsystems; reactions are grouped by the KEGG pathway of their KEGG reaction, so a group may be only a fragment of its pathway. Arrows are two-way because the pipeline did not curate directions.

- CoA + acetoacetyl-CoA(4-) ⇌ 2 acetyl-CoA(4-) in the intracellular. Acetyl-CoA:acetyl-CoA C-acetyltransferase (EC 2.3.1.16, 2.3.1.9), encoded by NE2262.
- CoA + 3-oxoadipyl-CoA(5-) ⇌ acetyl-CoA(4-) + succinyl-CoA(5-) in the intracellular. Succinyl-CoA:acetyl-CoA C-acyltransferase (EC 2.3.1.-, 2.3.1.16, 2.3.1.174), encoded by NE1527.
- H(+) + NADH(2-) + acetyl-CoA(4-) ⇌ CoA + acetaldehyde + NAD(+) in the intracellular. acetaldehyde:NAD+ oxidoreductase (CoA-acetylating) (EC 1.2.1.10), encoded by MetaCyc_GJNO_640_MONOMER.
- H(+) + acetoacetyl-CoA(4-) + NADPH ⇌ (S)-3-hydroxybutanoyl-CoA(4-) + NADP(+) in the intracellular. (S)-3-Hydroxybutanoyl-CoA:NADP+ oxidoreductase (EC 1.1.1.157, 1.1.1.35), encoded by NE1528.
- H2O + 4-hydroxybenzoyl-CoA(4-) ⇌ H(+) + CoA + 4-hydroxybenzoate in the intracellular. 4-Hydroxybenzoyl-CoA hydrolase (EC 3.1.2.23), encoded by MetaCyc_GJNO_222_MONOMER.
- (3E)-2-oxohex-3-enedioate ⇌ (3E)-2-oxohex-3-enedioate in the intracellular. R03966 (EC 5.3.2.-, 5.3.2.6), encoded by NE0932.

Subsystem: Benzoate degradation